EMBL GEMs Porphyromonas asaccharolytica DSM 20707: Central Metabolism
Organism: Porphyromonas asaccharolytica DSM 20707
6 reactions and 8 genes.
The model file names no subsystems; reactions are grouped by the subsystem or pathway that their identifiers have in BiGG, VMH, KEGG or MetaCyc, so a group may be only a fragment of its pathway.

1. Inositol 2-dehydrogenase (INS2D), EC 1.1.1.18
   Myo-Inositol + Nicotinamide adenine dinucleotide => H+ + Nicotinamide adenine dinucleotide - reduced + 2-Inosose  (cytosol)
   Genes: PORAS_RS01155 [WP_013759869_1]

2. 3-oxoacid CoA-transferase (Succinyl-CoA: acetoacetate) (OCOAT1), EC 2.8.3.5
   Acetoacetate + Succinyl-CoA => Acetoacetyl-CoA + Succinate  (cytosol)
   Genes: PORAS_RS02180 [WP_013760010_1] or PORAS_RS06685 [WP_013760666_1]

3. Fumarate reductase / succinate dehydrogenase (irreversible) (periplasmic, membrane potential dissipating) (FRD2rpp)
   Menaquinone 8 [cytosol] + Succinate [cytosol] + 2 H+ [periplasm] => Fumarate [cytosol] + 2 H+ [cytosol] + Menaquinol 8 [cytosol]
   Genes: PORAS_RS05755 [WP_004330972_1] and PORAS_RS05765 [WP_004331016_1] and PORAS_RS05760 [WP_013760541_1]

4. 3-oxoacid CoA-transferase (Succinyl-CoA: 4-hydroxybutanoate) (OCOAT3r)
   Gamma-hydroxybutyrate + Succinyl-CoA <=> Succinate + 4-Hydroxybutanoyl-CoA  (cytosol)
   Genes: PORAS_RS02180 [WP_013760010_1] or PORAS_RS06685 [WP_013760666_1]

5. Pyruvate,phosphate dikinase. (PPDK), EC 2.7.9.1
   ATP + Phosphate + Pyruvate => AMP + H+ + Phosphoenolpyruvate + Diphosphate  (cytosol)
   Genes: ppdK [WP_044211148_1]

6. Vinylacetyl-CoA Delta-isomerase (VACOAI), EC 5.3.3.3
   Vinylacetyl-CoA <=> Crotonoyl-CoA  (cytosol)
   Genes: PORAS_RS02190 [WP_004331893_1]

Genes: PORAS_RS05755, PORAS_RS05765, PORAS_RS05760, PORAS_RS01155, PORAS_RS02180, PORAS_RS06685, ppdK, PORAS_RS02190